A KEGG organism pathway
Organism: Chlamydia trachomatis L1/440/LN (Prokaryotes > Bacteria > Chlamydiota > Chlamydia)
Projected from a reference pathway through KEGG orthologs, so not all of it need apply to this organism.

Genes:
* L1440_00618: enolase [K01689; EC 4.2.1.11]
* L1440_00899: polynucleotide phosphorylase/polyadenylase [K00962; EC 2.7.7.8]
* L1440_00414: exoribonuclease R [K12573; EC 3.1.13.1]
* L1440_00519: hypothetical protein [K03628]
* L1440_00208: diphosphate--fructose-6-phosphate 1-phosphotransferase [K00850; EC 2.7.1.11]
* L1440_00413: molecular chaperone DnaK [K04043]
* L1440_00111: chaperonin GroEL [K04077; EC 5.6.1.7]
* L1440_00747: tRNA CCA-pyrophosphorylase [K00970; EC 2.7.7.19]
* L1440_00427: poly(A) polymerase I [K00970; EC 2.7.7.19]

This pathway is RNA degradation - Chlamydia trachomatis L1/440/LN.
KEGG pathway ctll03018
Class: Genetic Information Processing > Folding, sorting and degradation
